A KEGG organism pathway
Organism: Nostoc sp. PCC 7524 (Prokaryotes > Bacteria > Cyanobacteriota > Nostoc)
Genes are placed on KEGG's reference pathway by orthology. The organism may not use every step.

Reaction sequence 1 (genes listed for only part of it):
1) L-Glutamate => 4-Aminobutanoate. Reaction R00261. No gene is listed for this step.
2) 4-Aminobutanoate <=> Succinate semialdehyde. 4-Aminobutanoate + 2-Oxoglutarate <=> Succinate semialdehyde + L-Glutamate (R01648, EC 2.6.1.19). Catalysed by 4-aminobutyrate aminotransferase: Nos7524_4783.
3) Succinate semialdehyde => Succinate. Succinate semialdehyde + NAD+ + H2O <=> Succinate + NADH + H+ (R00713, EC 1.2.1.16). Catalysed by succinate-semialdehyde dehydrogenase / glutarate-semialdehyde dehydrogenase: Nos7524_3134. Alternatively: Succinate semialdehyde + NADP+ + H2O <=> Succinate + NADPH + H+ (R00714, EC 1.2.1.16, 1.2.1.79). Catalysed by succinate-semialdehyde dehydrogenase / glutarate-semialdehyde dehydrogenase: Nos7524_3134.

Further reactions:
L-Glutamate <=> Ammonia + 2-Oxoglutarate. L-Glutamate + NAD+ + H2O <=> 2-Oxoglutarate + Ammonia + NADH + H+ (R00243, EC 1.4.1.3). Catalysed by glutamate dehydrogenase (NAD(P)+): Nos7524_0769, Nos7524_3500.
L-Glutamate <=> Ammonia + 2-Oxoglutarate. L-Glutamate + NADP+ + H2O <=> 2-Oxoglutarate + Ammonia + NADPH + H+ (R00248, EC 1.4.1.3). Catalysed by glutamate dehydrogenase (NAD(P)+): Nos7524_0769, Nos7524_3500.
L-Glutamate => L-Glutamine. ATP + L-Glutamate + Ammonia <=> ADP + Orthophosphate + L-Glutamine (R00253, EC 6.3.1.2). Catalysed by glutamine synthetase: Nos7524_4137.
L-Glutamine => Ammonia + L-Glutamate. L-Glutamine + H2O <=> L-Glutamate + Ammonia (R00256, EC 3.5.1.2, 6.3.5.5). Catalysed by glutaminase: Nos7524_1031, Nos7524_4536; carbamoyl-phosphate synthase large subunit: Nos7524_4869; carbamoyl-phosphate synthase small subunit: Nos7524_3115; phosphoribosylformylglycinamidine synthase subunit PurQ / glutaminase: Nos7524_0051.
L-Glutamine => Carbamoyl phosphate. 2 ATP + L-Glutamine + HCO3- + H2O <=> 2 ADP + Orthophosphate + L-Glutamate + Carbamoyl phosphate (R00575, EC 6.3.5.5). Catalysed by carbamoyl-phosphate synthase large subunit: Nos7524_4869; carbamoyl-phosphate synthase small subunit: Nos7524_3115.
L-Glutamine => D-Glucosamine 6-phosphate. L-Glutamine + D-Fructose 6-phosphate <=> L-Glutamate + D-Glucosamine 6-phosphate (R00768, EC 2.6.1.16). Catalysed by glutamine---fructose-6-phosphate transaminase (isomerizing): Nos7524_0310.
L-Glutamine => 5-Phosphoribosylamine. 5-Phosphoribosylamine + Diphosphate + L-Glutamate <=> L-Glutamine + 5-Phospho-alpha-D-ribose 1-diphosphate + H2O (R01072, EC 2.4.2.14). Catalysed by amidophosphoribosyltransferase: Nos7524_2916.
(S)-1-Pyrroline-5-carboxylate <=> L-Glutamate. (S)-1-Pyrroline-5-carboxylate + NAD+ + 2 H2O <=> L-Glutamate + NADH + H+ (R00707, EC 1.2.1.88). Catalysed by RHH-type transcriptional regulator, proline utilization regulon repressor / proline dehydrogenase / delta 1-pyrroline-5-carboxylate dehydrogenase: Nos7524_4187.
(S)-1-Pyrroline-5-carboxylate <=> L-Glutamate. (S)-1-Pyrroline-5-carboxylate + NADP+ + 2 H2O <=> L-Glutamate + NADPH + H+ (R00708, EC 1.2.1.88). Catalysed by RHH-type transcriptional regulator, proline utilization regulon repressor / proline dehydrogenase / delta 1-pyrroline-5-carboxylate dehydrogenase: Nos7524_4187.
Pyruvate => L-Alanine. L-Alanine + NAD+ + H2O <=> Pyruvate + Ammonia + NADH + H+ (R00396, EC 1.4.1.1). Catalysed by alanine dehydrogenase: Nos7524_3675.
L-Alanine => Pyruvate. L-Alanine + Glyoxylate <=> Pyruvate + Glycine (R00369, EC 2.6.1.44). Catalysed by alanine-glyoxylate transaminase / serine-glyoxylate transaminase / serine-pyruvate transaminase: Nos7524_0255.
L-Aspartate <=> Oxaloacetate. L-Aspartate + 2-Oxoglutarate <=> Oxaloacetate + L-Glutamate (R00355, EC 2.6.1.1). Catalysed by aspartate aminotransferase: Nos7524_4807.
L-Aspartate => Oxaloacetate. L-Aspartate + H2O + Oxygen <=> Oxaloacetate + Ammonia + Hydrogen peroxide (R00357, EC 1.4.3.16). Catalysed by L-aspartate oxidase: Nos7524_2493.
L-Asparagine => L-Aspartate. L-Asparagine + H2O <=> L-Aspartate + Ammonia (R00485, EC 3.5.1.1). Catalysed by L-asparaginase: Nos7524_4986; L-asparaginase / beta-aspartyl-peptidase: Nos7524_3922.
N-Acetyl-L-aspartate => L-Aspartate. N-Acetyl-L-aspartate + H2O <=> Acetate + L-Aspartate (R00488, EC 3.5.1.15). Catalysed by aspartoacylase: Nos7524_3932.
L-Aspartate => Fumarate. L-Aspartate <=> Fumarate + Ammonia (R00490, EC 4.3.1.1). Catalysed by aspartate ammonia-lyase: Nos7524_4890.
L-Aspartate <=> L-Asparagine. ATP + L-Aspartate + L-Glutamine + H2O <=> AMP + Diphosphate + L-Asparagine + L-Glutamate (R00578, EC 6.3.5.4). Catalysed by asparagine synthase (glutamine-hydrolysing): Nos7524_0686.
L-Aspartate => N6-(1,2-Dicarboxyethyl)-AMP. GTP + IMP + L-Aspartate <=> GDP + Orthophosphate + N6-(1,2-Dicarboxyethyl)-AMP (R01135, EC 6.3.4.4). Catalysed by adenylosuccinate synthase: Nos7524_0039.
N6-(1,2-Dicarboxyethyl)-AMP => Fumarate. N6-(1,2-Dicarboxyethyl)-AMP <=> Fumarate + AMP (R01083, EC 4.3.2.2). Catalysed by adenylosuccinate lyase: Nos7524_2380.
L-Aspartate => N-Carbamoyl-L-aspartate. Carbamoyl phosphate + L-Aspartate <=> Orthophosphate + N-Carbamoyl-L-aspartate (R01397, EC 2.1.3.2). Catalysed by aspartate carbamoyltransferase catalytic subunit: Nos7524_1289.
L-Aspartate => N-(L-Arginino)succinate. ATP + L-Citrulline + L-Aspartate <=> AMP + Diphosphate + N-(L-Arginino)succinate (R01954, EC 6.3.4.5). Catalysed by argininosuccinate synthase: Nos7524_0207.
N-(L-Arginino)succinate => Fumarate. N-(L-Arginino)succinate <=> Fumarate + L-Arginine (R01086, EC 4.3.2.1). Catalysed by argininosuccinate lyase: Nos7524_4859.

Compounds on the reference map, across all species:
Ammonia; Pyruvate; L-Glutamate; 2-Oxoglutarate; Oxaloacetate; L-Alanine; Succinate; L-Aspartate; L-Glutamine; Fumarate; L-Asparagine; Citrate; Carbamoyl phosphate; Succinate semialdehyde; 4-Aminobutanoate; D-Glucosamine 6-phosphate; D-Aspartate; N-Carbamoyl-L-aspartate; 2-Oxoglutaramate; N-Acetyl-L-aspartate; 2-Oxosuccinamate; 5-Phosphoribosylamine; N-(L-Arginino)succinate; N6-(1,2-Dicarboxyethyl)-AMP; (S)-1-Pyrroline-5-carboxylate; N-Acetylaspartylglutamate; beta-Citryl-L-glutamate; N-Acetylaspartylglutamylglutamate

The pathway described above: Alanine, aspartate and glutamate metabolism - Nostoc sp. PCC 7524
KEGG pathway nop00250
Class: Metabolism > Amino acid metabolism

Related pathways:
Glycolysis / Gluconeogenesis; Citrate cycle (TCA cycle); Arginine biosynthesis; Purine metabolism; Pyrimidine metabolism; Glycine, serine and threonine metabolism; Monobactam biosynthesis; Lysine biosynthesis; Arginine and proline metabolism; Histidine metabolism; beta-Alanine metabolism; Cyanoamino acid metabolism; D-Amino acid metabolism; Glutathione metabolism; Amino sugar and nucleotide sugar metabolism; Pyruvate metabolism; Glyoxylate and dicarboxylate metabolism; Butanoate metabolism; C5-Branched dibasic acid metabolism; Nicotinate and nicotinamide metabolism; Pantothenate and CoA biosynthesis; Porphyrin metabolism; Nitrogen metabolism
